Biotin metabolism in Enterococcus caccae ATCC BAA-1240
Subsystem of AGORA 1.03 Enterococcus caccae ATCC BAA-1240, a genome-scale metabolic model of Enterococcus caccae ATCC BAA-1240. It holds 3 reactions and 6 genes.

reaction | equation | compartment | EC | gene rule | PMID
biotin-[acetyl-CoA-carboxylase] ligase, irreversible | Biotinyl-5-AMP + Diphosphate -> ATP + Biotin + H+ | cytosol | - | g.30368.CDS.2691 | -
biotin-carboxyl-carrier-protein:carbon-dioxide ligase (ADP-forming) | Holocarboxylase (biotin covalent bound to Lys residue of apoC) + ATP + Bicarbonate -> ADP + Carboxybiotin-carboxyl-carrier protein + H+ + phosphate | cytosol | - | g.30368.CDS.2691 and g.30368.CDS.2691 and g.30368.CDS.583 and g.30368.CDS.777 | -
Biotinidase (Biotin) | Biocytin + H2O -> Biotin + L-lysinium(1+) | cytosol | 3.5.1.12 | g.30368.CDS.62 or g.30368.CDS.2560 or g.30368.CDS.3098 | -